ammonia assimilation cycle II in an organism or community that the file does not name
Subsystem of GCA_000297775.1 (dienerlab/2026_strain_course), a genome-scale metabolic model of an organism or community that the file does not name. It holds 4 reactions and 2 genes.

1. L-Glutamate:NADP+ oxidoreductase (deaminating), EC 1.4.1.4
   H2O + NADP + L-Glutamate ⇌ H+ + NH3 + NADPH + 2-Oxoglutarate  (cytosol)
   Genes: JH815515_1_275

2. L-Glutamate:ammonia ligase (ADP-forming), EC 6.3.1.2
   NH3 + ATP + L-Glutamate → Phosphate + H+ + ADP + L-Glutamine  (cytosol)
   Genes: JH815518_1_167

3. glutamine synthetase, putative, EC 6.3.1.2
   NH3 + ATP + Undecaprenyl-diphospho-N-acetylmuramoyl-(N-acetylglucosamine)-L-alanyl-D-glutamyl-L-lysyl-D-alanyl-D-alanine → Phosphate + H+ + ADP + Undecaprenyl-diphospho-N-acetylmuramoyl-(N-acetylglucosamine)-L-alanyl-D-glutaminyl-L-lysyl-D-alanyl-D-alanine  (cytosol)
   Genes: JH815518_1_167

4. glutamine synthetase, putative, EC 6.3.1.2
   NH3 + ATP + Undecaprenyl-diphospho-N-acetylmuramoyl--N-acetylglucosamine-L-ala-D-glu-meso-2-6-diaminopimeloyl-D-ala-D-ala → Phosphate + H+ + ADP + Undecaprenyl-diphospho-N-acetylmuramoyl-(N-acetylglucosamine)-L-alanyl-D-glutaminyl-meso-2,6-diaminopimeloyl-D-alanyl-D-alanine  (cytosol)
   Genes: JH815518_1_167